Organism: Saccharomyces cerevisiae S288C
Source: YMDB

Reactions of these enzymes among the pathway's metabolites:
1. PA(15:1(9Z)/15:1(9Z)) + Hydrogen Ion + Cytidine triphosphate => Pyrophosphate + CDP-DG(15:1(9Z)/15:1(9Z)); enzyme: Phosphatidate cytidylyltransferase (CDS1), Phosphatidate cytidylyltransferase, mitochondrial (TAM41)
2. CDP-DG(15:1(9Z)/15:1(9Z)) + Glycerol 3-phosphate => PGP(15:1(9Z)/15:1(9Z)) + Hydrogen Ion + Cytidine monophosphate; enzyme: CDP-diacylglycerol--glycerol-3-phosphate 3-phosphatidyltransferase (PGS1)
3. PGP(15:1(9Z)/15:1(9Z)) + Water => Phosphate + PG(15:1(9Z)/15:1(9Z)); enzyme: Phosphatidylglycerophosphatase GEP4, mitochondrial (GEP4)
4. PG(15:1(9Z)/15:1(9Z)) + CDP-DG(16:1(9Z)/20:1(13Z)) => Cytidine monophosphate + Hydrogen Ion + CL(15:1(9Z)/15:1(9Z)/16:1(9Z)/20:1(13Z)); enzyme: Cardiolipin synthase (CRD1)
5. CL(15:1(9Z)/15:1(9Z)/16:1(9Z)/20:1(13Z)) => 1-MLCL(0:0/16:0/16:0/16:0); enzyme: Cld1p (N1P9W4)
6. 2-MLCL(16:0/16:0/16:0/0:0) => CL(15:1(9Z)/15:1(9Z)/16:1(9Z)/20:1(13Z)); enzyme: Taz1p (N1NWI7)

Proteins:
Probable 1-acyl-sn-glycerol-3-phosphate acyltransferase (SLC1, YDL052C, P33333); Glycerol-3-phosphate O-acyltransferase 1 (GPT1, YBL011W, P32784); Glycerol-3-phosphate O-acyltransferase 2 (GPT2, YKR067W, P36148); Lysophospholipid acyltransferase (ALE1, YOR175C, Q08548); CDP-diacylglycerol--glycerol-3-phosphate 3-phosphatidyltransferase (PGS1, YCL004W, P25578); Phosphatidate cytidylyltransferase (CDS1, YBR029C, P38221); Cardiolipin synthase (CRD1, YDL142C, Q07560); Lipase 5 (TGL5, YOR081C, Q12043); Lipase 4 (TGL4, YKR089C, P36165); Phosphatidylglycerophosphatase GEP4, mitochondrial (GEP4, YHR100C, P38812); Taz1p (N1NWI7); Cld1p (N1P9W4); Mitochondrial distribution and morphology protein 35 (MDM35, YKL053C-A, O60200); Mitochondrial distribution and morphology protein 10 (MDM10, YAL010C, P18409); Maintenance of mitochondrial morphology protein 1 (MMM1, YLL006W, P41800); Mitochondrial distribution and morphology protein 34 (MDM34, YGL219C, P53083); Phosphatidate cytidylyltransferase, mitochondrial (TAM41, YGR046W, P53230); Protein UPS1, mitochondrial (UPS1, YLR193C, Q05776); Lysophosphatidic acid:oleoyl-CoA acyltransferase 1 (LOA1, YPR139C, Q06508); Mitochondrial distribution and morphology protein 12 (MDM12, YOL009C, Q92328)

Metabolites:
Coenzyme A; Glycerol 3-phosphate; Pyrophosphate; LPA(16:0/0:0); Cytidine triphosphate; Palmityl-CoA; Dihydroxyacetone phosphate; Cytidine monophosphate; NADPH; NADP; hexadec-2-enoyl-CoA; palmitoyl-CoA; hydron; water; phosphate; PA(16:0/16:1(9Z)); CL(15:1(9Z)/15:1(9Z)/16:1(9Z)/20:1(13Z)); 1-MLCL(0:0/16:0/16:0/16:0); 2-MLCL(16:0/16:0/16:0/0:0); CDP-DG(15:1(9Z)/15:1(9Z)); CDP-DG(16:1(9Z)/20:1(13Z)); PA(15:1(9Z)/15:1(9Z)); PGP(15:1(9Z)/15:1(9Z)); PG(15:1(9Z)/15:1(9Z)); Glycerone phosphate

Pathway: Cardiolipin Biosynthesis CL(15:1(9Z)/15:1(9Z)/16:1(9Z)/20:1(13Z)) (PW012266)